# Metabolic pathways - Pyrodictium delaneyi (part 4 of 4)
KEGG pathway pdl01100
Organism: Pyrodictium delaneyi (Prokaryotes > Archaea > Thermoproteota > Pyrodictium)
Genes are placed on KEGG's reference pathway by orthology. The organism may not use every step.

## Further reactions
Acetyl adenylate <=> Acetyl-CoA. Acetyl adenylate + CoA <=> AMP + Acetyl-CoA (R00236, EC 6.2.1.1). Catalysed by acetyl-CoA synthetase: Pyrde_0366.
Acetyl phosphate <=> Acetate. Acetyl phosphate + H2O <=> Acetate + Orthophosphate (R00317, EC 3.6.1.7). Catalysed by acylphosphatase: Pyrde_1452.
L-Cysteate <=> 3-Sulfopyruvate. L-Cysteate + 2-Oxoglutarate <=> 3-Sulfopyruvate + L-Glutamate (R02433, EC 2.6.1.1). Catalysed by aspartate aminotransferase: Pyrde_0918.
3-Sulfinylpyruvate <=> 3-Sulfino-L-alanine. 3-Sulfino-L-alanine + 2-Oxoglutarate <=> 3-Sulfinylpyruvate + L-Glutamate (R02619, EC 2.6.1.1). Catalysed by aspartate aminotransferase: Pyrde_0918.
Mercaptopyruvate <=> L-Cysteine. L-Cysteine + 2-Oxoglutarate <=> Mercaptopyruvate + Glutamate (R00896, EC 2.6.1.1). Catalysed by aspartate aminotransferase: Pyrde_0918.
Phosphoenolpyruvate <=> Pyruvate. Nucleoside triphosphate + Pyruvate <=> NDP + Phosphoenolpyruvate (R02320, EC 2.7.1.40). Catalysed by pyruvate kinase: Pyrde_1716.
L-Threonine O-3-phosphate <=> D-1-Aminopropan-2-ol O-phosphate. L-Threonine O-3-phosphate <=> D-1-Aminopropan-2-ol O-phosphate + CO2 (R06530, EC 4.1.1.81). Catalysed by threonine-phosphate decarboxylase: Pyrde_1489.
Glyoxylate <=> Glycolate. Glycolate + NAD+ <=> Glyoxylate + NADH + H+ (R00717, EC 1.1.1.26). Catalysed by glyoxylate reductase: Pyrde_1597.
2-Oxoglutarate <=> Succinyl-CoA. 2-Oxoglutarate + CoA + NAD+ <=> Succinyl-CoA + CO2 + NADH + H+ (R08549, EC 1.2.1.105). Catalysed by dihydrolipoyl dehydrogenase: Pyrde_0940.
D-Glutamate <=> D-Glutamine. D-Glutamine + H2O <=> D-Glutamate + Ammonia (R01579, EC 3.5.1.2). Catalysed by phosphoribosylformylglycinamidine synthase subunit PurQ / glutaminase: Pyrde_1433.
5'-Methylthioadenosine <=> 5'-S-Methyl-5'-thioinosine. 5'-Methylthioadenosine + H2O <=> 5'-S-Methyl-5'-thioinosine + Ammonia (R09660, EC 3.5.4.31). Catalysed by 5-methylthioadenosine/S-adenosylhomocysteine deaminase: Pyrde_1820.
2-Methylpropanoyl-CoA <=> 2-Methylprop-2-enoyl-CoA. 2-Methylpropanoyl-CoA + Acceptor <=> 2-Methylprop-2-enoyl-CoA + Reduced acceptor (R02661, EC 1.3.8.7). Catalysed by acyl-CoA dehydrogenase: Pyrde_1521.
(S)-3-Hydroxyisobutyrate <=> (S)-Methylmalonate semialdehyde. (S)-3-Hydroxyisobutyrate + NAD+ <=> (S)-Methylmalonate semialdehyde + NADH + H+ (R05066, EC 1.1.1.31). Catalysed by 3-hydroxyisobutyrate dehydrogenase: Pyrde_2013.
Itaconate <=> Itaconyl-CoA. ATP + Itaconate + CoA <=> ADP + Orthophosphate + Itaconyl-CoA (R02404, EC 6.2.1.5). Catalysed by succinyl-CoA synthetase alpha subunit: Pyrde_0793; succinyl-CoA synthetase beta subunit: Pyrde_0794.
GDP <=> GTP. GTP + Pyruvate <=> GDP + Phosphoenolpyruvate (R00430, EC 2.7.1.40). Catalysed by pyruvate kinase: Pyrde_1716.
GTP <=> 3',5'-Cyclic GMP. GTP <=> 3',5'-Cyclic GMP + Diphosphate (R00434, EC 4.6.1.1). Catalysed by adenylate cyclase, class 2: Pyrde_0795.
Xanthosine 5'-phosphate <=> Xanthosine. Xanthosine 5'-phosphate + H2O <=> Xanthosine + Orthophosphate (R02719, EC 3.1.3.5). Catalysed by 5'/3'-nucleotidase: Pyrde_0970.
dGTP <=> dGMP. dGTP + H2O <=> dGMP + Diphosphate (R01855, EC 3.6.1.-). Catalysed by XTP/dITP diphosphohydrolase: Pyrde_0126.
Deoxyguanosine <=> dGMP. dGMP + H2O <=> Deoxyguanosine + Orthophosphate (R01968, EC 3.1.3.5). Catalysed by 5'/3'-nucleotidase: Pyrde_0970.
GTP <=> 2-Amino-5-formylamino-6-(5-phospho-D-ribosylamino)pyrimidin-4(3H)-one. GTP + 3 H2O <=> 2-Amino-5-formylamino-6-(5-phospho-D-ribosylamino)pyrimidin-4(3H)-one + 2 Orthophosphate (R07306, EC 3.5.4.29). Catalysed by GTP cyclohydrolase IIa: Pyrde_2004.
7,8-Dihydroneopterin 2',3'-cyclic phosphate <=> Dihydroneopterin phosphate. 7,8-Dihydroneopterin 2',3'-cyclic phosphate + H2O <=> Dihydroneopterin phosphate (R10344, EC 3.1.4.56). Catalysed by 7,8-dihydroneopterin 2',3'-cyclic phosphate phosphodiesterase: Pyrde_0555.
7,8-Dihydroneopterin 2',3'-cyclic phosphate <=> 7,8-Dihydroneopterin 2'-phosphate. 7,8-Dihydroneopterin 2',3'-cyclic phosphate + H2O <=> 7,8-Dihydroneopterin 2'-phosphate (R10345, EC 3.1.4.56). Catalysed by 7,8-dihydroneopterin 2',3'-cyclic phosphate phosphodiesterase: Pyrde_0555.
GTP <=> dGTP. GTP + Formate <=> dGTP + CO2 + H2O (R11633, EC 1.1.98.6). Catalysed by ribonucleoside-triphosphate reductase (formate): Pyrde_0738.
Folinic acid <=> 5,10-Methenyltetrahydrofolate. ATP + Folinic acid + H+ <=> ADP + Orthophosphate + 5,10-Methenyltetrahydrofolate (R02301, EC 6.3.3.2). Catalysed by 5-formyltetrahydrofolate cyclo-ligase: Pyrde_0576.
Adenylyl sulfate <=> P1,P4-Bis(5'-adenosyl)tetraphosphate. Adenylyl sulfate + ATP <=> Sulfate + P1,P4-Bis(5'-adenosyl)tetraphosphate (R01618, EC 2.7.7.53). Catalysed by ATP adenylyltransferase: Pyrde_1701.
P1,P4-Bis(5'-adenosyl)tetraphosphate <=> ADP. ADP + ATP <=> Orthophosphate + P1,P4-Bis(5'-adenosyl)tetraphosphate (R00126, EC 2.7.7.53). Catalysed by ATP adenylyltransferase: Pyrde_1701.
ATP <=> 3',5'-Cyclic AMP. ATP <=> 3',5'-Cyclic AMP + Diphosphate (R00089, EC 4.6.1.1). Catalysed by adenylate cyclase, class 2: Pyrde_0795.
dATP <=> dADP. dATP + Pyruvate <=> dADP + Phosphoenolpyruvate (R01138, EC 2.7.1.40). Catalysed by pyruvate kinase: Pyrde_1716.
dADP <=> dAMP. ATP + dAMP <=> ADP + dADP (R01547, EC 2.7.4.3). Catalysed by adenylate kinase: Pyrde_0999; adenylate kinase: Pyrde_0057.
dAMP <=> Deoxyadenosine. dAMP + H2O <=> Deoxyadenosine + Orthophosphate (R02088, EC 3.1.3.5). Catalysed by 5'/3'-nucleotidase: Pyrde_0970.
ATP <=> dATP. ATP + Formate <=> dATP + CO2 + H2O (R11634, EC 1.1.98.6). Catalysed by ribonucleoside-triphosphate reductase (formate): Pyrde_0738.
Hydrogen sulfide <=> Sulfur. Hydrogen sulfide + NAD+ <=> Sulfur + NADH + H+ (R10419, EC 1.8.1.18). Catalysed by CoA-dependent NAD(P)H sulfur oxidoreductase: Pyrde_1518.
Hydrogen sulfide <=> Sulfur. Hydrogen sulfide + NADP+ <=> Sulfur + NADPH + H+ (R10438, EC 1.8.1.18). Catalysed by CoA-dependent NAD(P)H sulfur oxidoreductase: Pyrde_1518.
Cob(I)yrinate a,c diamide <=> Adenosyl cobyrinate a,c diamide. Cob(I)yrinate a,c diamide + ATP <=> Adenosyl cobyrinate a,c diamide + Triphosphate (R05220, EC 2.5.1.17). Catalysed by cob(I)alamin adenosyltransferase: Pyrde_0281, Pyrde_1712.
2-Oxobutanoate <=> Propanoyl-CoA. 2 Oxidized ferredoxin + 2-Oxobutanoate + CoA <=> 2 Reduced ferredoxin + Propanoyl-CoA + CO2 + 2 H+ (R01199, EC 1.2.7.1). Catalysed by pyruvate ferredoxin oxidoreductase alpha subunit: Pyrde_0268, Pyrde_1448; pyruvate ferredoxin oxidoreductase beta subunit: Pyrde_0267, Pyrde_1449; pyruvate ferredoxin oxidoreductase delta subunit: Pyrde_0269, Pyrde_1447; pyruvate ferredoxin oxidoreductase gamma subunit: Pyrde_0270, Pyrde_1446.
D-Fructose 1-phosphate <=> Glycerone phosphate. D-Fructose 1-phosphate <=> Glycerone phosphate + D-Glyceraldehyde (R02568, EC 4.1.2.13). Catalysed by fructose 1,6-bisphosphate aldolase/phosphatase: Pyrde_0050.
alpha-D-Glucose 6-phosphate <=> alpha-D-Glucose. Protein N(pi)-phospho-L-histidine + D-Glucose <=> Protein histidine + alpha-D-Glucose 6-phosphate (R02738, EC 2.7.1.199). Catalysed by sugar PTS system EIIA component: Pyrde_0274.
CMP <=> Cytidine. CMP + H2O <=> Cytidine + Orthophosphate (R00511, EC 3.1.3.5). Catalysed by 5'/3'-nucleotidase: Pyrde_0970.
Cytidine <=> Uridine. Cytidine + H2O <=> Uridine + Ammonia (R01878, EC 3.5.4.5). Catalysed by cytidine deaminase: Pyrde_1558.
CDP <=> CMP. ATP + CMP <=> ADP + CDP (R00512, EC 2.7.4.25). Catalysed by CMP/dCMP kinase: Pyrde_0996.
dCTP <=> dUTP. dCTP + H2O <=> dUTP + Ammonia (R02325, EC 3.5.4.13). Catalysed by dCTP deaminase: Pyrde_1239.
dUDP <=> dUMP. ATP + dUMP <=> ADP + dUDP (R02098, EC 2.7.4.9). Catalysed by dTMP kinase: Pyrde_0163.
dUTP <=> UTP. UTP + Formate <=> dUTP + CO2 + H2O (R11635, EC 1.1.98.6). Catalysed by ribonucleoside-triphosphate reductase (formate): Pyrde_0738.
CTP <=> dCTP. CTP + Formate <=> dCTP + CO2 + H2O (R11636, EC 1.1.98.6). Catalysed by ribonucleoside-triphosphate reductase (formate): Pyrde_0738.
L-Serine <=> L-Cysteine. L-Serine + Hydrogen sulfide <=> L-Cysteine + H2O (R00891, EC 4.2.1.22). Catalysed by cysteine synthase / O-phosphoserine sulfhydrylase / cystathionine beta-synthase: Pyrde_0768.
L-Serine <=> 5,10-Methylenetetrahydromethanopterin. L-Serine + 5,6,7,8-Tetrahydromethanopterin <=> 5,10-Methylenetetrahydromethanopterin + Glycine + H2O (R09099, EC 2.1.2.1). Catalysed by glycine hydroxymethyltransferase: Pyrde_1073.
Protoporphyrin <=> Magnesium protoporphyrin. ATP + Protoporphyrin + Magnesium cation + H2O <=> ADP + Orthophosphate + Magnesium protoporphyrin + 2 H+ (R03877, EC 6.6.1.1). Catalysed by magnesium chelatase subunit D: Pyrde_1416.
Heme <=> Heme O. Heme + H2O + trans,trans-Farnesyl diphosphate <=> Heme O + Diphosphate (R07411, EC 2.5.1.141). Catalysed by heme o synthase: Pyrde_1126.
Hydroxyproline <=> L-1-Pyrroline-3-hydroxy-5-carboxylate. Hydroxyproline + NAD+ <=> L-1-Pyrroline-3-hydroxy-5-carboxylate + NADH + H+ (R03291, EC 1.5.1.2). Catalysed by pyrroline-5-carboxylate reductase: Pyrde_0147.
Hydroxyproline <=> L-1-Pyrroline-3-hydroxy-5-carboxylate. Hydroxyproline + NADP+ <=> L-1-Pyrroline-3-hydroxy-5-carboxylate + NADPH + H+ (R03293, EC 1.5.1.2). Catalysed by pyrroline-5-carboxylate reductase: Pyrde_0147.
alpha-D-Ribose 1-phosphate <=> D-Ribose 5-phosphate (R01057, EC 5.4.2.2). Catalysed by phosphomannomutase / phosphoglucomutase: Pyrde_0972.
UMP <=> Uridine. UMP + H2O <=> Uridine + Orthophosphate (R00963, EC 3.1.3.5). Catalysed by 5'/3'-nucleotidase: Pyrde_0970.
UMP <=> Uracil. UMP + Diphosphate <=> Uracil + 5-Phospho-alpha-D-ribose 1-diphosphate (R00966, EC 2.4.2.9). Catalysed by uracil phosphoribosyltransferase: Pyrde_1742.
Thiamin diphosphate <=> Thiamin monophosphate. Thiamin diphosphate + H2O <=> Thiamin monophosphate + Orthophosphate (R00615, EC 3.6.1.15). Catalysed by nucleoside-triphosphatase: Pyrde_1635.
Thiamin diphosphate <=> Thiamin triphosphate. Thiamin diphosphate + ADP <=> Thiamin triphosphate + AMP (R11319, EC 2.7.4.3). Catalysed by adenylate kinase: Pyrde_0999.
Inositol 1-phosphate <=> myo-Inositol. Inositol 1-phosphate + H2O <=> myo-Inositol + Orthophosphate (R01185, EC 3.1.3.25). Catalysed by myo-inositol-1(or 4)-monophosphatase: Pyrde_1309.
2-Polyprenyl-6-methoxy-1,4-benzoquinone <=> 2-Polyprenyl-3-methyl-6-methoxy-1,4-benzoquinone. 2-Polyprenyl-6-methoxy-1,4-benzoquinone + S-Adenosyl-L-methionine <=> 2-Polyprenyl-3-methyl-6-methoxy-1,4-benzoquinone + S-Adenosyl-L-homocysteine (R08774). Catalysed by demethylmenaquinone methyltransferase / 2-methoxy-6-polyprenyl-1,4-benzoquinol methylase: Pyrde_0580.
Links Ubiquinol and Ubiquinone. 2 Ubiquinol + Oxygen + 4 H+ <=> 2 Ubiquinone + 2 H2O + 4 H+ (R11325, EC 7.1.1.7). Catalysed by cytochrome bd ubiquinol oxidase subunit I: Pyrde_1264.
O-Succinyl-L-homoserine <=> 2-Oxobutanoate. O-Succinyl-L-homoserine + H2O <=> 2-Oxobutanoate + Succinate + Ammonia (R00999, EC 2.5.1.48). Catalysed by cystathionine gamma-synthase: Pyrde_0021.
O-Succinyl-L-homoserine <=> L-Homocysteine. O-Succinyl-L-homoserine + Hydrogen sulfide <=> L-Homocysteine + Succinate (R01288, EC 2.5.1.48). Catalysed by cystathionine gamma-synthase: Pyrde_0021.
Nicotinate D-ribonucleotide <=> Nicotinate. Nicotinate D-ribonucleotide + Diphosphate + ADP + Orthophosphate <=> Nicotinate + 5-Phospho-alpha-D-ribose 1-diphosphate + ATP + H2O + H+ (R01724, EC 6.3.4.21). Catalysed by nicotinate phosphoribosyltransferase: Pyrde_1184.
Nicotinate D-ribonucleotide <=> Nicotinate D-ribonucleoside. Nicotinate D-ribonucleotide + H2O <=> Nicotinate D-ribonucleoside + Orthophosphate (R03346, EC 3.1.3.5). Catalysed by 5'/3'-nucleotidase: Pyrde_0970.
NAD+ <=> NADP+. ATP + NAD+ <=> ADP + NADP+ (R00104, EC 2.7.1.23). Catalysed by NAD+ kinase: Pyrde_1877.
NAD+ <=> Nicotinamide. NAD+ + Histone N6-acetyl-L-lysine + H2O <=> Nicotinamide + Histone-L-lysine + O-Acetyl-ADP-ribose + H+ (R10633, EC 2.3.1.286). Catalysed by NAD-dependent protein deacetylase/lipoamidase: Pyrde_1500.
NAD+ <=> Nicotinamide. NAD+ + Protein N6-acetyl-L-lysine + H2O <=> Nicotinamide + Protein lysine + O-Acetyl-ADP-ribose + H+ (R10634, EC 2.3.1.286). Catalysed by NAD-dependent protein deacetylase/lipoamidase: Pyrde_1500.
dGDP <=> dGTP. dGTP + Pyruvate <=> dGDP + Phosphoenolpyruvate (R01858, EC 2.7.1.40). Catalysed by pyruvate kinase: Pyrde_1716.
dCDP <=> dCMP. ATP + dCMP <=> ADP + dCDP (R01665, EC 2.7.4.25). Catalysed by CMP/dCMP kinase: Pyrde_0996.
GDP-mannose <=> 2-(alpha-D-Mannosyl)-3-phosphoglycerate. GDP-mannose + 3-Phospho-D-glycerate <=> GDP + 2-(alpha-D-Mannosyl)-3-phosphoglycerate (R05768, EC 2.4.1.217). Catalysed by mannosyl-3-phosphoglycerate synthase: Pyrde_0369.
2-(alpha-D-Mannosyl)-3-phosphoglycerate <=> 2-O-(alpha-D-Mannosyl)-D-glycerate. 2-(alpha-D-Mannosyl)-3-phosphoglycerate + H2O <=> 2-O-(alpha-D-Mannosyl)-D-glycerate + Orthophosphate (R05790, EC 3.1.3.70). Catalysed by mannosyl-3-phosphoglycerate phosphatase: Pyrde_0368.
Formate <=> CO2. Formate + NAD+ <=> H+ + CO2 + NADH (R00519, EC 1.17.1.9). Catalysed by formate dehydrogenase major subunit: Pyrde_1511; formate dehydrogenase iron-sulfur subunit: Pyrde_1512; formate dehydrogenase subunit gamma: Pyrde_1513.
Indole <=> L-Tryptophan. L-Serine + Indole <=> L-Tryptophan + H2O (R00674, EC 4.2.1.20). Catalysed by tryptophan synthase alpha chain: Pyrde_0939; tryptophan synthase beta chain: Pyrde_0483, Pyrde_0938.
O-Phospho-L-serine <=> L-Cysteine. O-Phospho-L-serine + Hydrogen sulfide <=> L-Cysteine + Orthophosphate (R07274, EC 2.5.1.47, 2.5.1.65). Catalysed by cysteine synthase: Pyrde_0662; cysteine synthase / O-phosphoserine sulfhydrylase / cystathionine beta-synthase: Pyrde_0768.
O-Phospho-L-serine <=> L-Serine. ADP + L-Serine <=> AMP + O-Phospho-L-serine (R12342, EC 2.7.1.226). Catalysed by L-serine kinase (ADP): Pyrde_0769.
Thymidine <=> dTMP. dTMP + H2O <=> Thymidine + Orthophosphate (R01569, EC 3.1.3.5). Catalysed by 5'/3'-nucleotidase: Pyrde_0970.
Biotin <=> Biotinyl-5'-AMP. ATP + Biotin <=> Diphosphate + Biotinyl-5'-AMP (R01074, EC 6.3.4.15). Catalysed by BirA family transcriptional regulator, biotin operon repressor / biotin---[acetyl-CoA-carboxylase] ligase: Pyrde_1238.
Biotinyl-5'-AMP <=> Holo-[carboxylase]. Biotinyl-5'-AMP + Apo-[carboxylase] <=> AMP + Holo-[carboxylase] (R05145, EC 6.3.4.15). Catalysed by BirA family transcriptional regulator, biotin operon repressor / biotin---[acetyl-CoA-carboxylase] ligase: Pyrde_1238.
S-Adenosyl-L-homocysteine <=> S-Inosyl-L-homocysteine. S-Adenosyl-L-homocysteine + H2O <=> S-Inosyl-L-homocysteine + Ammonia (R00193, EC 3.5.4.28). Catalysed by 5-methylthioadenosine/S-adenosylhomocysteine deaminase: Pyrde_1820.
Reduced FMN <=> FMN. Reduced FMN + NADP+ <=> FMN + NADPH + H+ (R05706, EC 1.5.1.39). Catalysed by FMN reductase [NAD(P)H]: Pyrde_1861.
Reduced FMN <=> Prenylated FMNH2. Dimethylallyl phosphate + Reduced FMN <=> Prenylated FMNH2 + Orthophosphate (R11225, EC 2.5.1.129). Catalysed by flavin prenyltransferase: Pyrde_0581.
Propanoate <=> Propanoyl-CoA. ATP + Propanoate + CoA <=> ADP + Orthophosphate + Propanoyl-CoA (R00920, EC 6.2.1.13). Catalysed by acetate---CoA ligase (ADP-forming) subunit alpha: Pyrde_1729; acetate---CoA ligase (ADP-forming) subunit beta: Pyrde_0750.
Propanoate <=> Propanoyl-CoA. ATP + Propanoate + CoA <=> AMP + Diphosphate + Propanoyl-CoA (R00925, EC 6.2.1.1). Catalysed by acetyl-CoA synthetase: Pyrde_0366.
myo-Inositol 4-phosphate <=> myo-Inositol. myo-Inositol 4-phosphate + H2O <=> myo-Inositol + Orthophosphate (R01186, EC 3.1.3.25). Catalysed by myo-inositol-1(or 4)-monophosphatase: Pyrde_1309.
1D-myo-Inositol 3-phosphate <=> CDP-1L-myo-inositol. CTP + 1D-myo-Inositol 3-phosphate <=> Diphosphate + CDP-1L-myo-inositol (R09669, EC 2.7.7.74). Catalysed by 1L-myo-inositol 1-phosphate cytidylyltransferase: Pyrde_0746.
CDP-1L-myo-inositol <=> Bis(1L-myo-inositol)-3,1'-phosphate 1-phosphate. CDP-1L-myo-inositol + 1D-myo-Inositol 3-phosphate <=> CMP + Bis(1L-myo-inositol)-3,1'-phosphate 1-phosphate (R09670, EC 2.7.8.34). Catalysed by CDP-L-myo-inositol myo-inositolphosphotransferase: Pyrde_0747.
N-Methylhydantoin <=> N-Carbamoylsarcosine. ATP + N-Methylhydantoin + 2 H2O <=> ADP + Orthophosphate + N-Carbamoylsarcosine (R03187, EC 3.5.2.14). Catalysed by N-methylhydantoinase A: Pyrde_0896; N-methylhydantoinase B: Pyrde_0897.
[Glycine cleavage system H]-N6-octanoyl-L-lysine <=> Dihydrolipoylprotein (R12691). Catalysed by lipoyl synthase: Pyrde_1321; lipoyl synthase: Pyrde_1320.
4-Deoxy-L-threo-hex-4-enopyranuronate <=> 5-Dehydro-4-deoxy-D-glucuronate (R13196, EC 4.2.99.25). Catalysed by unsaturated pyranuronate lyase: Pyrde_0887.
D-Glucose 6-phosphate <=> D-Fructose 6-phosphate (R00771, EC 5.3.1.9). Catalysed by glucose/mannose-6-phosphate isomerase: Pyrde_0899.
D-Glucose 6-phosphate <=> 1D-myo-Inositol 3-phosphate (R07324, EC 5.5.1.4). Catalysed by myo-inositol-1-phosphate synthase: Pyrde_1808.
Cys-Gly <=> Glycine + L-Cysteine. Cys-Gly + H2O <=> L-Cysteine + Glycine (R00899, EC 3.4.11.1). Catalysed by leucyl aminopeptidase: Pyrde_1851.
R-S-Cysteinylglycine <=> S-Substituted L-cysteine. R-S-Cysteinylglycine + H2O <=> S-Substituted L-cysteine + Glycine (R04951, EC 3.4.11.1). Catalysed by leucyl aminopeptidase: Pyrde_1851.
L-Fuculose 1-phosphate <=> Glycerone phosphate. L-Fuculose 1-phosphate <=> Glycerone phosphate + (S)-Lactaldehyde (R02262, EC 4.1.2.17). Catalysed by L-fuculose-phosphate aldolase: Pyrde_1304.
L-Asparagine <=> L-Aspartate. L-Asparagine + H2O <=> L-Aspartate + Ammonia (R00485, EC 3.5.1.1). Catalysed by L-asparaginase / beta-aspartyl-peptidase: Pyrde_0161.
ITP <=> IDP. ITP + H2O <=> IDP + Orthophosphate (R00719, EC 3.6.1.73). Catalysed by inosine/xanthosine triphosphatase: Pyrde_0104.
ITP <=> IMP. ITP + H2O <=> IMP + Diphosphate (R00720, EC 3.6.1.66). Catalysed by XTP/dITP diphosphohydrolase: Pyrde_0126.
ITP <=> IDP. ATP + IDP <=> ADP + ITP (R00722, EC 2.7.4.6). Catalysed by nucleoside-diphosphate kinase: Pyrde_2011.
Dolichyl phosphate D-mannose <=> GDP-mannose + Dolichyl phosphate. GDP-mannose + Dolichyl phosphate <=> GDP + Dolichyl phosphate D-mannose (R01009, EC 2.4.1.83). Catalysed by dolichol-phosphate mannosyltransferase: Pyrde_0235.
D-Ribose <=> D-Ribose 5-phosphate. ATP + D-Ribose <=> ADP + D-Ribose 5-phosphate (R01051, EC 2.7.1.15). Catalysed by ribokinase: Pyrde_1176.
ADP-ribose <=> D-Ribose 5-phosphate. ADP-ribose + H2O <=> AMP + D-Ribose 5-phosphate (R01054, EC 3.6.1.13, 3.6.1.-). Catalysed by ADP-ribose diphosphatase: Pyrde_1456.
Cob(I)alamin <=> Cobamide coenzyme. ATP + Cob(I)alamin <=> Triphosphate + Cobamide coenzyme (R01492, EC 2.5.1.17). Catalysed by cob(I)alamin adenosyltransferase: Pyrde_0281, Pyrde_1712.
Deoxycytidine <=> dCMP. dCMP + H2O <=> Deoxycytidine + Orthophosphate (R01664, EC 3.1.3.5). Catalysed by 5'/3'-nucleotidase: Pyrde_0970.
(R)-S-Lactoylglutathione <=> (R)-Lactate. (R)-S-Lactoylglutathione + H2O <=> Glutathione + (R)-Lactate (R01736, EC 3.1.2.6). Catalysed by hydroxyacylglutathione hydrolase: Pyrde_0331.
O-Acetyl-L-homoserine <=> L-Homocysteine. O-Acetyl-L-homoserine + Thiosulfate + Thioredoxin + H+ <=> L-Homocysteine + Sulfite + Thioredoxin disulfide + Acetate (R02026). Catalysed by cystathionine gamma-synthase: Pyrde_0021.
Nicotinamide-beta-riboside <=> Nicotinamide D-ribonucleotide. Nicotinamide D-ribonucleotide + H2O <=> Nicotinamide-beta-riboside + Orthophosphate (R02323, EC 3.1.3.5). Catalysed by 5'/3'-nucleotidase: Pyrde_0970.
Nicotinamide D-ribonucleotide <=> NAD+. ATP + Nicotinamide D-ribonucleotide <=> Diphosphate + NAD+ (R00137, EC 2.7.7.1). Catalysed by nicotinamide-nucleotide adenylyltransferase: Pyrde_0480, Pyrde_1114.
2,4-Diketo-3-deoxy-L-fuconate <=> (S)-Lactate. 2,4-Diketo-3-deoxy-L-fuconate + H2O <=> (S)-Lactate + Pyruvate (R10691, EC 3.7.1.26). Catalysed by 2,4-didehydro-3-deoxy-L-rhamnonate hydrolase: Pyrde_1395.
Deoxycytidine <=> Deoxyuridine. Deoxycytidine + H2O <=> Deoxyuridine + Ammonia (R02485, EC 3.5.4.5). Catalysed by cytidine deaminase: Pyrde_1558.
Deoxyuridine <=> dUMP. dUMP + H2O <=> Deoxyuridine + Orthophosphate (R02102, EC 3.1.3.5). Catalysed by 5'/3'-nucleotidase: Pyrde_0970.
Deoxyuridine <=> Uracil. Deoxyuridine + Orthophosphate <=> Uracil + 2-Deoxy-D-ribose 1-phosphate (R02484, EC 2.4.2.3). Catalysed by uridine phosphorylase: Pyrde_0633, Pyrde_0966.
beta-D-Fructose 6-phosphate <=> alpha-D-Glucose 6-phosphate. alpha-D-Glucose 6-phosphate <=> beta-D-Fructose 6-phosphate (R02740, EC 5.3.1.9). Catalysed by glucose/mannose-6-phosphate isomerase: Pyrde_0899.
2-Deoxy-D-ribose 5-phosphate <=> D-Glyceraldehyde 3-phosphate. 2-Deoxy-D-ribose 5-phosphate <=> D-Glyceraldehyde 3-phosphate + Acetaldehyde (R01066, EC 4.1.2.4). Catalysed by deoxyribose-phosphate aldolase: Pyrde_1693.
2-Deoxy-D-ribose 5-phosphate <=> Deoxyribose. 2-Deoxy-D-ribose 5-phosphate + ADP <=> Deoxyribose + ATP (R02750, EC 2.7.1.15). Catalysed by ribokinase: Pyrde_1176.
3-Oxoacyl-[acyl-carrier protein] <=> (3R)-3-Hydroxyacyl-[acyl-carrier protein]. (3R)-3-Hydroxyacyl-[acyl-carrier protein] + NADP+ <=> 3-Oxoacyl-[acyl-carrier protein] + NADPH + H+ (R02767, EC 1.1.1.100). Catalysed by 3-oxoacyl-[acyl-carrier protein] reductase: Pyrde_0037, Pyrde_0391, Pyrde_0497, Pyrde_1323.
XTP <=> Xanthosine 5'-phosphate. XTP + H2O <=> Xanthosine 5'-phosphate + Diphosphate (R02720, EC 3.6.1.66). Catalysed by XTP/dITP diphosphohydrolase: Pyrde_0126.
O-Acetyl-L-homoserine <=> L-Cystathionine. O-Acetyl-L-homoserine + L-Cysteine <=> L-Cystathionine + Acetate (R03217, EC 2.5.1.48). Catalysed by cystathionine gamma-synthase: Pyrde_0021.
3'-AMP <=> Adenosine. 3'-AMP + H2O <=> Adenosine + Orthophosphate (R01562, EC 3.1.3.6). Catalysed by 5'/3'-nucleotidase: Pyrde_0970.
3'-UMP <=> Uridine. 3'-UMP + H2O <=> Uridine + Orthophosphate (R01877, EC 3.1.3.6). Catalysed by 5'/3'-nucleotidase: Pyrde_0970.
Carbamate <=> Carbamoyl phosphate. ATP + Carbamate <=> ADP + Carbamoyl phosphate (R01395, EC 2.7.2.2, 6.3.5.5). Catalysed by carbamate kinase: Pyrde_1827; carbamoyl-phosphate synthase large subunit: Pyrde_0371; carbamoyl-phosphate synthase small subunit: Pyrde_0372.
L-Selenocysteine <=> L-Alanine + Hydrogen selenide. L-Selenocysteine + Reduced acceptor <=> Hydrogen selenide + L-Alanine + Acceptor (R03599, EC 4.4.1.16). Catalysed by cysteine desulfurase / selenocysteine lyase: Pyrde_0767.
Glutaminyl-tRNA <=> L-Glutamyl-tRNA(Gln). Glutaminyl-tRNA + L-Glutamate + Orthophosphate + ADP <=> L-Glutamyl-tRNA(Gln) + L-Glutamine + ATP + H2O (R03905, EC 6.3.5.7). Catalysed by aspartyl-tRNA(Asn)/glutamyl-tRNA(Gln) amidotransferase subunit A: Pyrde_1969; aspartyl-tRNA(Asn)/glutamyl-tRNA(Gln) amidotransferase subunit B: Pyrde_1559; aspartyl-tRNA(Asn)/glutamyl-tRNA(Gln) amidotransferase subunit C: Pyrde_1189; glutamyl-tRNA(Gln) amidotransferase subunit E: Pyrde_1661; glutamyl-tRNA(Gln) amidotransferase subunit D: Pyrde_1662.
3'-CMP <=> Cytidine. 3'-CMP + H2O <=> Cytidine + Orthophosphate (R02370, EC 3.1.3.6). Catalysed by 5'/3'-nucleotidase: Pyrde_0970.
2-Methylbut-2-enoyl-CoA <=> (S)-2-Methylbutanoyl-CoA. (S)-2-Methylbutanoyl-CoA + Acceptor <=> 2-Methylbut-2-enoyl-CoA + Reduced acceptor (R03172, EC 1.3.8.7). Catalysed by acyl-CoA dehydrogenase: Pyrde_1521.
L-Selenocysteine <=> L-Selenocystathionine. O-Phosphorylhomoserine + L-Selenocysteine <=> L-Selenocystathionine + Orthophosphate (R04944, EC 2.5.1.48). Catalysed by cystathionine gamma-synthase: Pyrde_0021.
Selenohomocysteine <=> L-Selenomethionine. Selenohomocysteine + 5-Methyltetrahydropteroyltri-L-glutamate <=> L-Selenomethionine + Tetrahydropteroyltri-L-glutamate (R09365, EC 2.1.1.14). Catalysed by 5-methyltetrahydropteroyltriglutamate--homocysteine methyltransferase: Pyrde_0097, Pyrde_1971.
L-Selenomethionine <=> Selenomethionyl-tRNA(Met). ATP + L-Selenomethionine + tRNA(Met) <=> AMP + Diphosphate + Selenomethionyl-tRNA(Met) (R04773, EC 6.1.1.10). Catalysed by methionyl-tRNA synthetase: Pyrde_1175.
L-Selenocysteine <=> L-Selenocystathionine. O-Succinyl-L-homoserine + L-Selenocysteine <=> L-Selenocystathionine + Succinate (R04946, EC 2.5.1.48). Catalysed by cystathionine gamma-synthase: Pyrde_0021.
Guanosine 3'-phosphate <=> Guanosine. Guanosine 3'-phosphate + H2O <=> Guanosine + Orthophosphate (R02148, EC 3.1.3.6). Catalysed by 5'/3'-nucleotidase: Pyrde_0970.
(R)-Lipoate <=> Lipoyl-AMP. ATP + (R)-Lipoate <=> Diphosphate + Lipoyl-AMP (R07770, EC 6.3.1.20). Catalysed by lipoate---protein ligase: Pyrde_1319.
(R)-Lipoate <=> Enzyme N6-(lipoyl)lysine. ATP + (R)-Lipoate + [Lipoyl-carrier protein]-L-lysine <=> Protein N6-(lipoyl)lysine + AMP + Diphosphate (R11143, EC 6.3.1.20). Catalysed by lipoate---protein ligase: Pyrde_1319.
(R)-Lipoate <=> Lipoylprotein. ATP + (R)-Lipoate + Glycine cleavage system H <=> Lipoylprotein + AMP + Diphosphate (R12433, EC 6.3.1.20). Catalysed by lipoate---protein ligase: Pyrde_1319.
Dihydrolipoate <=> Dihydrolipoyl-AMP. ATP + Dihydrolipoate <=> Dihydrolipoyl-AMP + Diphosphate (R12434). Catalysed by lipoate---protein ligase: Pyrde_1319.

## Other genes on the map
Pyrde_1271: hypothetical protein [K02107]
Pyrde_1326: hypothetical protein [K02107]
Pyrde_1276: V-type ATP synthase subunit A [K02117; EC 7.1.2.2, 7.2.2.1]
Pyrde_1332: V-type ATP synthase subunit A [K02117; EC 7.1.2.2, 7.2.2.1]
Pyrde_1277: V-type ATP synthase subunit B [K02118]
Pyrde_1331: V-type ATP synthase subunit B [K02118]
Pyrde_1278: V-type ATP synthase subunit D [K02120]
Pyrde_1330: V-type ATP synthase subunit D [K02120]
Pyrde_1275: V-type ATP synthase subunit E [K02121]
Pyrde_1333: V-type ATP synthase subunit E [K02121]
Pyrde_1274: V-type ATP synthase subunit F [K02122]
Pyrde_1334: V-type ATP synthase subunit F [K02122]
Pyrde_1273: V-type ATP synthase subunit I [K02123]
Pyrde_1335: V-type ATP synthase subunit I [K02123]
Pyrde_0327: NADH dehydrogenase, FAD-containing subunit [K03885; EC 1.6.5.9]

## Modules complete in this genome
Tryptophan biosynthesis, chorismate => tryptophan (M00023)
C10-C20 isoprenoid biosynthesis, bacteria (M00364)
C10-C20 isoprenoid biosynthesis, archaea (M00365)
Lysine biosynthesis, mediated by LysW, 2-aminoadipate => lysine (M00031)
Methionine degradation (M00035)
Adenine ribonucleotide biosynthesis, IMP => ADP,ATP (M00049)
De novo pyrimidine biosynthesis, glutamine (+ PRPP) => UMP (M00051)
Pyrimidine ribonucleotide biosynthesis, UMP => UDP/UTP,CDP/CTP (M00052)
beta-Oxidation, acyl-CoA synthesis (M00086)
Succinate dehydrogenase, prokaryotes (M00149)
Glycolysis, core module involving three-carbon compounds (M00002)
PRPP biosynthesis, ribose-5P => PRPP (M00005)
Threonine biosynthesis, aspartate => homoserine => threonine (M00018)
Ornithine biosynthesis, mediated by LysW, glutamate => ornithine (M00763)
Glycine cleavage system (M00621)
Pentose phosphate pathway, archaea, fructose-6P => ribose-5P (M00580)
Leucine biosynthesis, 2-oxoisovalerate => 2-oxoisocaproate (M00432)
Pyruvate oxidation, pyruvate => acetyl-CoA (M00307)
C5 isoprenoid biosynthesis, mevalonate pathway, archaea (M00849)
Arginine biosynthesis, ornithine => arginine (M00844)
Molybdenum cofactor biosynthesis, GTP => molybdenum cofactor (M00880)
Pentose bisphosphate pathway (nucleoside degradation), archaea, nucleoside/NMP => 3-PGA/glycerone phosphate (M00968)
Pyridoxal phosphate biosynthesis, R5P + glyceraldehyde-3P + glutamine => pyridoxal-P (M00916)
Thiamine biosynthesis, archaea, AIR (+ NAD+) => TMP/TPP (M00896)
Sulfur reduction, sulfur => sulfide (M00986)

## Related pathways
Glycolysis / Gluconeogenesis; Citrate cycle (TCA cycle); Pentose phosphate pathway; Pentose and glucuronate interconversions; Fructose and mannose metabolism; Galactose metabolism; Fatty acid biosynthesis; Fatty acid degradation; Ubiquinone and other terpenoid-quinone biosynthesis; Oxidative phosphorylation; Arginine biosynthesis; Purine metabolism; Pyrimidine metabolism; Alanine, aspartate and glutamate metabolism; Glycine, serine and threonine metabolism; Monobactam biosynthesis; Cysteine and methionine metabolism; Valine, leucine and isoleucine degradation; Valine, leucine and isoleucine biosynthesis; Lysine biosynthesis; Lysine degradation; Arginine and proline metabolism; Histidine metabolism; Tyrosine metabolism; Phenylalanine metabolism; Tryptophan metabolism; Phenylalanine, tyrosine and tryptophan biosynthesis; Novobiocin biosynthesis; beta-Alanine metabolism; Selenocompound metabolism; Cyanoamino acid metabolism; D-Amino acid metabolism; Glutathione metabolism; Starch and sucrose metabolism; Amino sugar and nucleotide sugar metabolism; Streptomycin biosynthesis; Inositol phosphate metabolism; Glycerophospholipid metabolism; Pyruvate metabolism; Aminobenzoate degradation; Glyoxylate and dicarboxylate metabolism; Nitrotoluene degradation; Propanoate metabolism; Butanoate metabolism; C5-Branched dibasic acid metabolism; One carbon pool by folate; Methane metabolism; Carbon fixation by Calvin cycle; Other carbon fixation pathways; Thiamine metabolism; Riboflavin metabolism; Vitamin B6 metabolism; Nicotinate and nicotinamide metabolism; Pantothenate and CoA biosynthesis; Biotin metabolism; Lipoic acid metabolism; Folate biosynthesis; Porphyrin metabolism; Terpenoid backbone biosynthesis; Nitrogen metabolism; Sulfur metabolism
